AGORA2 Bacillus mycoides DSM 2048: Urea cycle
Organism: Bacillus mycoides DSM 2048
9 reactions and 12 genes.

1. N-acetylglutamate synthase, EC 2.3.1.1
   Acetyl-CoA + L-glutamate => N-acetyl-L-glutamate(2-) + Coenzyme A + proton  (cytosol)
   Genes: 526997.3.4417_19_1.peg or 526997.3.4417_19_1.peg

2. Acetylornithine deacetylase, reversible, EC 3.5.1.14, 3.5.1.16
   N(2)-acetyl-L-ornithine + Water <=> Acetate + Ornithine  (cytosol)
   Genes: 526997.3.2664_14.peg or 526997.3.4419_8.peg or 526997.3.92_14.peg

3. L Citrulline N5 carbamoyldihydrolase
   L-citrulline + Water + 2 proton <=> Carbon dioxide + Ammonium + Ornithine  (cytosol)
   Genes: g.2087.peg.3309

4. ornithine carbamoyltransferase, EC 2.1.3.3
   Carbamoyl phosphate + Ornithine <=> L-citrulline + proton + hydrogenphosphate  (cytosol)
   Genes: 526997.3.4420_21.peg

5. Ornithine Decarboxylase, EC 4.1.1.17
   proton + Ornithine => Carbon dioxide + Putrescine  (cytosol)
   Genes: g.2087.peg.568

6. Spermidine Synthase, EC 2.5.1.16
   S-Adenosylmethioninamine + Putrescine => 5-Methylthioadenosine + proton + Spermidine  (cytosol)
   Genes: g.2087.peg.4333 or g.2087.peg.5386

7. N-acetyl-g-glutamyl-phosphate reductase, EC 1.2.1.38
   2-acetamido-5-oxopentanoate + Nicotinamide adenine dinucleotide phosphate + hydrogenphosphate <=> N-acetyl-L-gamma-glutamyl phosphate(3-) + proton + Nicotinamide adenine dinucleotide phosphate - reduced  (cytosol)
   Genes: 526997.3.4418_5.peg

8. Arginase, EC 3.5.3.1
   L-arginine + Water => Ornithine + Urea  (cytosol)
   Genes: g.2087.peg.2971 or g.2087.peg.2608

9. L-Glutamate 5-Semialdehyde Dehydratase (Spontaneous)
   L-Glutamate 5-semialdehyde => 1-Pyrroline-5-carboxylate + Water + proton  (cytosol)

Genes: 526997.3.4417_19_1.peg, 526997.3.2664_14.peg, 526997.3.4419_8.peg, 526997.3.92_14.peg, 526997.3.4418_5.peg, g.2087.peg.2971, g.2087.peg.2608, g.2087.peg.3309, 526997.3.4420_21.peg, g.2087.peg.568, g.2087.peg.4333, g.2087.peg.5386